One subsystem of AGORA 1.03 Bifidobacterium animalis lactis CNCM I-2494, a genome-scale metabolic model of Bifidobacterium animalis lactis CNCM I-2494: 17 reactions and 12 genes.

reaction | equation | compartment | EC | gene rule | PMID
Deoxyribokinase | ATP + 2-deoxy-D-ribose -> 2-deoxy-D-ribose 5-phosphate(2-) + ADP + H+ | cytosol | 2.7.1.15 | 1042403.6.peg.1504 | -
Sedoheptulose 1,7-bisphosphate D-glyceraldehyde-3-phosphate-lyase | Sedoheptulose 1,7-bisphosphate <-> Dihydroxyacetone phosphate + D-Erythrose 4-phosphate | cytosol | 4.1.2, 4.1.2.13 | 1042403.6.peg.128 | -
Transaldolase | Glyceraldehyde 3-phosphate + Sedoheptulose 7-phosphate <-> D-Erythrose 4-phosphate + D-Fructose 6-phosphate | cytosol | 2.2.1.2 | 1042403.6.peg.848 | -
Transketolase | D-Erythrose 4-phosphate + D-xylulose 5-phosphate(2-) <-> D-Fructose 6-phosphate + Glyceraldehyde 3-phosphate | cytosol | 2.2.1.1 | 1042403.6.peg.847 | -
phosphoketolase | phosphate + D-xylulose 5-phosphate(2-) <-> Acetyl phosphate + Glyceraldehyde 3-phosphate + H2O | cytosol | - | - | -
Transketolase | alpha-D-Ribose 5-phosphate + D-xylulose 5-phosphate(2-) <-> Glyceraldehyde 3-phosphate + Sedoheptulose 7-phosphate | cytosol | 2.2.1.1 | 1042403.6.peg.847 | -
beta-D-Glucose-6-phosphateNADP+ 1-oxoreductase | beta-D-glucose 6-phosphate + NADP+ <-> 6-phospho-D-glucono-1,5-lactone + H+ + NADPH | cytosol | 1.1.1.363, 1.1.1.49 | 1042403.6.peg.1048 | -
Glucose 6-Phosphate Dehydrogenase | D-Glucose 6-phosphate + NADP+ <-> 6-phospho-D-glucono-1,5-lactone + H+ + NADPH | cytosol | 1.1.1.363, 1.1.1.49 | 1042403.6.peg.1048 | -
Phosphogluconate Dehydrogenase | 6-Phospho-D-gluconate + NADP+ -> CO2 + NADPH + D-ribulose 5-phosphate(2-) | cytosol | 1.1.1.351, 1.1.1.44 | 1042403.6.peg.1050 | -
D-ribulokinase (reversible) | ATP + D-ribulose <-> ADP + H+ + D-ribulose 5-phosphate(2-) | cytosol | 2.7.1.16, 2.7.1.47 | 1042403.6.peg.65 | -
Ribulose 5-Phosphate 3-Epimerase | D-ribulose 5-phosphate(2-) <-> D-xylulose 5-phosphate(2-) | cytosol | 5.1.3.1 | 1042403.6.peg.803 | -
Ribose-5-Phosphate Isomerase | alpha-D-Ribose 5-phosphate <-> D-ribulose 5-phosphate(2-) | cytosol | 5.3.1.6 | 1042403.6.peg.433 | -
Phosphopentomutase | alpha-D-Ribose 1-phosphate <-> alpha-D-Ribose 5-phosphate | cytosol | 5.4.2, 5.4.2.2, 5.4.2.7 | - | -
Phosphoribosylpyrophosphate Synthetase | ATP + alpha-D-Ribose 5-phosphate <-> AMP + H+ + 5-Phospho-alpha-D-ribose 1-diphosphate | cytosol | 2.7.6.1 | 1042403.6.peg.1503 or 1042403.6.peg.758 | -
Ribokinase | ATP + D-ribose -> ADP + H+ + alpha-D-Ribose 5-phosphate | cytosol | 2.7.1.15 | 1042403.6.peg.1504 | -
L-ribulokinase (L-ribulose) | ATP + L-Ribulose -> ADP + H+ + L-Ribulose 5-phosphate | cytosol | 2.7.1.16 | 1042403.6.peg.65 | -
Xylulokinase | ATP + D-xylulose -> ADP + H+ + D-xylulose 5-phosphate(2-) | cytosol | 2.7.1.17 | 1042403.6.peg.531 | -

Subsystem: Pentose phosphate pathway